Pathway: Arginine and proline metabolism - Bacillus sp. HBCD-sjtu
KEGG pathway bahb00330
Organism: Bacillus sp. HBCD-sjtu (Prokaryotes > Bacteria > Bacilli > Bacillus)
Projected from a reference pathway through KEGG orthologs, so not all of it need apply to this organism.
Only part of this genome's gene assignments is listed here.
Class: Metabolism > Amino acid metabolism

Reactions:
  Agmatine => Putrescine. Agmatine + H2O <=> Putrescine + Urea (R01157, EC 3.5.3.11). Catalysed by agmatinase: speB (CU648_13710).
  L-Arginine => L-Ornithine. L-Arginine + H2O <=> L-Ornithine + Urea (R00551, EC 3.5.3.1). Catalysed by arginase: rocF (CU648_15300).
